Galactose metabolism in Allomeiothermus silvanus DSM 9946
Subsystem of KBase model GCF_000092125.1, a genome-scale metabolic model of Allomeiothermus silvanus DSM 9946. It holds 10 reactions and 11 genes.
The model file names no subsystems; reactions are grouped by the subsystem or pathway that their identifiers have in BiGG, VMH, KEGG or MetaCyc, so a group may be only a fragment of its pathway.

reaction | equation | compartment | EC | gene rule | PMID
rxn02314_c0: ATP:D-tagatose-6-phosphate 1-phosphotransferase | ATP + D-Tagatose 6-phosphate <-> ADP + H+ + D-Tagatose 1,6-biphosphate | cytosol | 2.7.1.11, 2.7.1.144, 2.7.1.56 | MESIL_RS15615 and MESIL_RS00860 | -
rxn00787_c0: D-tagatose 1,6-bisphosphate D-glyceraldehyde-3-phosphate-lyase (glycerone-phosphate-forming) | D-Tagatose 1,6-biphosphate <-> Glycerone-phosphate + Glyceraldehyde3-phosphate | cytosol | 4.1.2.40 | MESIL_RS05160 | -
rxn00214_c0: UDPglucose 4-epimerase | UDP-glucose <-> UDP-galactose | cytosol | 5.1.3.2 | MESIL_RS14820 and MESIL_RS05600 and MESIL_RS18645 | -
rxn00358_c0: UDP-D-galactopyranose furanomutase | UDP-galactose <-> UDP-D-galacto-1,4-furanose | cytosol | 5.4.99.9 | MESIL_RS13790 and MESIL_RS06575 | -
rxn00355_c0: UTP:alpha-D-galactose-1-phosphate uridylyltransferase | UTP + D-Galactose 1-phosphate <-> PPi + UDP-galactose | cytosol | 2.7.7.10 | MESIL_RS12025 | -
rxn02596_c0: a-galactosidase (stachyose) | H2O + Stachyose -> Galactose + Melitose | cytosol | 3.2.1.22 | MESIL_RS16005 | -
rxn00817_c0: melibiose galactohydrolase | H2O + Melibiose <-> D-Glucose + Galactose | cytosol | 3.2.1.22 | MESIL_RS16005 | -
rxn00808_c0: ATP:D-galactose 1-phosphotransferase | ATP + Galactose <-> ADP + H+ + D-Galactose 1-phosphate | cytosol | 2.7.1.6 | MESIL_RS12035 | -
rxn00818_c0: Raffinose galactohydrolase | H2O + Melitose -> Sucrose + Galactose | cytosol | 3.2.1.22 | MESIL_RS16005 | -
rxn03838_c0: rxn03838 | H2O + Manninotriose -> Galactose + Melibiose | cytosol | 3.2.1.22 | MESIL_RS16005 | -